One subsystem of SRR9274925.asm1 (Gibbons-Lab/2021_microbiome_course_data), a genome-scale metabolic model of an organism or community that the file does not name: 12 reactions and 7 genes.
The model file names no subsystems; reactions are grouped by the subsystem or pathway that their identifiers have in BiGG, VMH, KEGG or MetaCyc, so a group may be only a fragment of its pathway.

reaction | equation | compartment | EC | gene rule | PMID
DGTP:pyruvate 2-O-phosphotransferase, cytosol | DGDP + H+ + Phosphoenolpyruvate → DGTP + Pyruvate | cytosol | 2.7.1.40 | k141_30_56 | -
ANTDR | ATP + Reduced FMN → DATP + FMN C17H19N4O9P + H2O | cytosol | - | k141_43_36 | -
AP3S | ADP + ATP + 4 H+ → P1,P3-Bis(5-adenosyl) triphosphate + Diphosphate | cytosol | - | k141_22_62 | -
TPHAP | H2O + P1,P3-Bis(5-adenosyl) triphosphate → ADP + AMP + 5 H+ | cytosol | - | - | -
ATAH_1 | Allantoate + H2O ⇌ (-)-Ureidoglycolate + Urea | cytosol | - | - | -
Deoxyguanosine kinase | ATP + Deoxyguanosine → ADP + DGMP + H+ | cytosol | 2.7.1.113, 2.7.1.145, 2.7.1.74 | k141_27_17 | -
GDPDPKE | ATP + GTP + 6 H+ → AMP + PppGpp | cytosol | - | k141_17_49 or k141_17_81 | -
GDTPR | H2O + PppGpp → 8 H+ + Phosphate + Guanosine 3',5'-bis(diphosphate) | cytosol | - | k141_17_81 | -
PPGPPDPE | H2O + PppGpp → GTP + 7 H+ + Diphosphate | cytosol | - | k141_17_49 | -
Ribosylpyrimidine nucleosidase | Guanosine + H2O → Guanine + D-Ribose | cytosol | 3.2.2.1, 3.2.2.8 | k141_25_62 | -
RNTR2_2 | Reduced FMN + GTP → DGTP + FMN C17H19N4O9P + H2O | cytosol | - | k141_43_36 | -
DATP:pyruvate O2-phosphotransferase Purine metabolism EC:2.7.1.40 | DADP + H+ + Phosphoenolpyruvate → DATP + Pyruvate | cytosol | 2.7.1.40 | k141_30_56 | -

Genes: k141_30_56, k141_43_36, k141_22_62, k141_27_17, k141_17_49, k141_17_81, k141_25_62

Subsystem: Purine metabolism